Proteasome - Sulfolobus acidocaldarius N8
KEGG pathway sacn03050
Organism: Sulfolobus acidocaldarius N8 (Prokaryotes > Archaea > Thermoproteota > Sulfolobus)
Derived from the reference map by orthology, which does not show that the pathway is active here.
Only part of this genome's gene assignments is listed here.
Class: Genetic Information Processing > Folding, sorting and degradation

Genes
  SacN8_02980: proteasome subunit alpha [K03432; EC 3.4.25.1]
  SacN8_03200: proteasome protease subunit [K03433; EC 3.4.25.1]
  SacN8_04405: proteasome beta subunit precursor [K03433; EC 3.4.25.1]
